Pathway: Microbial metabolism in diverse environments - Yersinia alsatica (part 2 of 2)
KEGG pathway yas01120
Organism: Yersinia alsatica (Prokaryotes > Bacteria > Enterobacteria > Yersinia)
Genes are placed on KEGG's reference pathway by orthology. The organism may not use every step.

## Further reactions
* Uroporphyrinogen III <=> Precorrin 2. 2 S-Adenosyl-L-methionine + Uroporphyrinogen III <=> 2 S-Adenosyl-L-homocysteine + Precorrin 2 (R03194, EC 2.1.1.107). Catalysed by uroporphyrin-III C-methyltransferase / precorrin-2 dehydrogenase / sirohydrochlorin ferrochelatase: cysG (N0H69_01020), cysG (N0H69_04030); uroporphyrin-III C-methyltransferase: cobA (N0H69_09515), cobA (N0H69_17180); uroporphyrin-III C-methyltransferase: hemX (N0H69_20990).
* Precorrin 2 <=> Sirohydrochlorin. Precorrin 2 + NAD+ <=> Sirohydrochlorin + NADH + H+ (R03947, EC 1.3.1.76). Catalysed by uroporphyrin-III C-methyltransferase / precorrin-2 dehydrogenase / sirohydrochlorin ferrochelatase: cysG.
* Isocitrate <=> Glyoxylate. Isocitrate <=> Succinate + Glyoxylate (R00479, EC 4.1.3.1). Catalysed by isocitrate/methylisocitrate lyase: aceA (N0H69_04810).
* 3-Phospho-D-glycerate <=> 3-Phosphonooxypyruvate. 3-Phospho-D-glycerate + NAD+ <=> 3-Phosphonooxypyruvate + NADH + H+ (R01513, EC 1.1.1.95). Catalysed by D-3-phosphoglycerate dehydrogenase / 2-oxoglutarate reductase: serA (N0H69_07305).
* Glycerone phosphate <=> Methylglyoxal. Glycerone phosphate <=> Methylglyoxal + Orthophosphate (R01016, EC 4.2.3.3). Catalysed by methylglyoxal synthase: N0H69_11445.
* D-Ribose 5-phosphate <=> 5-Phospho-alpha-D-ribose 1-diphosphate. ATP + D-Ribose 5-phosphate <=> AMP + 5-Phospho-alpha-D-ribose 1-diphosphate (R01049, EC 2.7.6.1). Catalysed by ribose-phosphate pyrophosphokinase: prs (N0H69_15355).
* L-Serine <=> O-Acetyl-L-serine. L-Serine + Acetyl-CoA <=> O-Acetyl-L-serine + CoA (R00586, EC 2.3.1.30). Catalysed by serine O-acetyltransferase: cysE (N0H69_21515).
* Hydrogen sulfide + O-Acetyl-L-serine <=> Acetate + L-Cysteine. O-Acetyl-L-serine + Hydrogen sulfide <=> L-Cysteine + Acetate (R00897, EC 2.5.1.47). Catalysed by cysteine synthase: cysK (N0H69_09395).
* L-Serine <=> 5,10-Methylenetetrahydromethanopterin. L-Serine + 5,6,7,8-Tetrahydromethanopterin <=> 5,10-Methylenetetrahydromethanopterin + Glycine + H2O (R09099, EC 2.1.2.1). Catalysed by glycine hydroxymethyltransferase: N0H69_08705.
* 2-Phospho-D-glycerate <=> 3-Phospho-D-glycerate (R01518, EC 5.4.2.11, 5.4.2.12). Catalysed by 2,3-bisphosphoglycerate-dependent phosphoglycerate mutase: gpmA (N0H69_18140); 2,3-bisphosphoglycerate-independent phosphoglycerate mutase: gpmM (N0H69_21540); 2,3-bisphosphoglycerate-dependent phosphoglycerate mutase: gpmB (N0H69_03255).
* alpha-D-Glucose 6-phosphate <=> beta-D-Fructose 6-phosphate (R02740, EC 5.3.1.9). Catalysed by glucose-6-phosphate isomerase: pgi.
* 4-Hydroxybenzoate <=> Phenol. 4-Hydroxybenzoate <=> Phenol + CO2 (R01238, EC 4.1.1.61). Catalysed by flavin prenyltransferase: N0H69_10100.
* Formate <=> CO2. Formate + NAD+ <=> H+ + CO2 + NADH (R00519, EC 1.17.1.9). Catalysed by formate dehydrogenase major subunit: fdnG (N0H69_00260); formate dehydrogenase iron-sulfur subunit: fdxH (N0H69_00265); formate dehydrogenase subunit gamma: fdoI (N0H69_00270).
* S-(Hydroxymethyl)glutathione <=> S-Formylglutathione. S-(Hydroxymethyl)glutathione + NAD+ <=> S-Formylglutathione + NADH + H+ (R06983, EC 1.1.1.284). Catalysed by S-(hydroxymethyl)glutathione dehydrogenase / alcohol dehydrogenase: N0H69_17615.
* S-Formylglutathione <=> Formate. S-Formylglutathione + H2O <=> Formate + Glutathione (R00527, EC 3.1.2.12). Catalysed by S-formylglutathione hydrolase: fghA (N0H69_17620).
* D-Gluconic acid <=> 6-Phospho-D-gluconate. ATP + D-Gluconic acid <=> ADP + 6-Phospho-D-gluconate (R01737, EC 2.7.1.12). Catalysed by gluconokinase: N0H69_00765, N0H69_10330.
* D-Gluconic acid <=> 2-Keto-D-gluconic acid. D-Gluconic acid + NADP+ <=> 2-Keto-D-gluconic acid + NADPH + H+ (R01739, EC 1.1.1.215). Catalysed by glyoxylate/hydroxypyruvate/2-ketogluconate reductase: ghrB.
* 2-Dehydro-3-deoxy-D-gluconate <=> (4S)-4,6-Dihydroxy-2,5-dioxohexanoate. 2-Dehydro-3-deoxy-D-gluconate + NAD+ <=> (4S)-4,6-Dihydroxy-2,5-dioxohexanoate + NADH + H+ (R01542, EC 1.1.1.127). Catalysed by 2-dehydro-3-deoxy-D-gluconate 5-dehydrogenase: kduD (N0H69_13105).
* L-Aspartate 4-semialdehyde <=> (2S,4S)-4-Hydroxy-2,3,4,5-tetrahydrodipicolinate. L-Aspartate 4-semialdehyde + Pyruvate <=> (2S,4S)-4-Hydroxy-2,3,4,5-tetrahydrodipicolinate + H2O (R10147, EC 4.3.3.7). Catalysed by 4-hydroxy-tetrahydrodipicolinate synthase: dapA (N0H69_09155).
* 3-Hydroxypimeloyl-CoA <=> 3-Oxopimeloyl-CoA. 3-Hydroxypimeloyl-CoA + NAD+ <=> 3-Oxopimeloyl-CoA + NADH + H+ (R05305, EC 1.1.1.35). Catalysed by 3-hydroxyacyl-CoA dehydrogenase / enoyl-CoA hydratase / 3-hydroxybutyryl-CoA epimerase: fadJ; 3-hydroxyacyl-CoA dehydrogenase / enoyl-CoA hydratase / 3-hydroxybutyryl-CoA epimerase / enoyl-CoA isomerase: fadB.
* 3-Oxopimeloyl-CoA <=> Glutaryl-CoA. 3-Oxopimeloyl-CoA + CoA <=> Glutaryl-CoA + Acetyl-CoA (R05586, EC 2.3.1.16). Catalysed by acetyl-CoA acyltransferase: fadI, fadA.
* (S)-Allantoin <=> Allantoate. (S)-Allantoin + H2O <=> Allantoate (R02425, EC 3.5.2.5). Catalysed by allantoinase: puuE (N0H69_08195).
* Urea <=> HCO3- + Ammonia. Urea + 2 H2O <=> HCO3- + 2 Ammonia (R13420, EC 3.5.1.5). Catalysed by urease subunit alpha: N0H69_08350; urease subunit beta: ureB (N0H69_08345); urease subunit gamma: N0H69_08340.
* Ammonia <=> L-Glutamine. ATP + L-Glutamate + Ammonia <=> ADP + Orthophosphate + L-Glutamine (R00253, EC 6.3.1.2). Catalysed by glutamine synthetase: glnA (N0H69_21810).
* Allantoate <=> (S)-Ureidoglycine. Allantoate + H2O <=> (S)-Ureidoglycine + Ammonia + CO2 (R02423, EC 3.5.3.9). Catalysed by allantoate deiminase: hpxK (N0H69_20225).
* (S)-Allantoin <=> (R)(-)-Allantoin (R03925, EC 5.1.99.3). Catalysed by allantoin racemase: hpxA (N0H69_08190).
* Dimethyl sulfide <=> Dimethyl sulfoxide. Dimethyl sulfide + Menaquinone + H2O <=> Dimethyl sulfoxide + Menaquinol (R09501, EC 1.8.5.3). Catalysed by anaerobic dimethyl sulfoxide reductase subunit A: dmsA (N0H69_04545), N0H69_09645; anaerobic dimethyl sulfoxide reductase subunit B: dmsB (N0H69_04550), dmsB (N0H69_09640); anaerobic dimethyl sulfoxide reductase subunit C: N0H69_04555, N0H69_09635.
* 3'-Phosphoadenylyl sulfate <=> Adenylyl sulfate. 3'-Phosphoadenylyl sulfate + H2O <=> Adenylyl sulfate + Orthophosphate (R00508, EC 3.1.3.7). Catalysed by 3'(2'), 5'-bisphosphate nucleotidase: cysQ (N0H69_02115).
* O-Succinyl-L-homoserine + Hydrogen sulfide <=> L-Homocysteine + Succinate (R01288, EC 2.5.1.48). Catalysed by cystathionine gamma-synthase: metB (N0H69_21370).
* Thiosulfate <=> Sulfite. Thiosulfate + Cyanide ion <=> Sulfite + Thiocyanate (R01931, EC 2.8.1.1). Catalysed by thiosulfate/3-mercaptopyruvate sulfurtransferase: sseA (N0H69_17865); thiosulfate sulfurtransferase: glpE (N0H69_00840).
* Thiosulfate <=> Tetrathionate. Tetrathionate + 2 e- <=> 2 Thiosulfate (R10150). Catalysed by tetrathionate reductase subunit A: ttrA (N0H69_11775); tetrathionate reductase subunit B: ttrB (N0H69_11765); tetrathionate reductase subunit C: ttrC (N0H69_11770).
* D-Glucose 1-phosphate <=> UDP-glucose. UTP + D-Glucose 1-phosphate <=> Diphosphate + UDP-glucose (R00289, EC 2.7.7.9). Catalysed by UTP--glucose-1-phosphate uridylyltransferase: galU (N0H69_17340), galU (N0H69_17345).
* UDP-glucose <=> UDP-glucuronate. UDP-glucose + H2O + 2 NAD+ <=> UDP-glucuronate + 2 NADH + 2 H+ (R00286, EC 1.1.1.22). Catalysed by UDPglucose 6-dehydrogenase: N0H69_14830.
* O-Phospho-L-serine <=> L-Serine. O-Phospho-L-serine + H2O <=> L-Serine + Orthophosphate (R00582, EC 3.1.3.3). Catalysed by phosphoserine phosphatase: serB (N0H69_03145).
* (R)-Lactate <=> Pyruvate. (R)-Lactate + NAD+ <=> Pyruvate + NADH + H+ (R00704, EC 1.1.1.28). Catalysed by D-lactate dehydrogenase (quinone): dld (N0H69_17940); D-lactate dehydrogenase: N0H69_13800.
* Ethanol <=> Acetaldehyde. Ethanol + NADP+ <=> Acetaldehyde + NADPH + H+ (R00746, EC 1.1.1.2). Catalysed by alcohol dehydrogenase (NADP+): N0H69_05590.
* Ethanol <=> Acetaldehyde. Ethanol + NAD+ <=> Acetaldehyde + NADH + H+ (R00754, EC 1.1.1.1). Catalysed by S-(hydroxymethyl)glutathione dehydrogenase / alcohol dehydrogenase: N0H69_17615; acetaldehyde dehydrogenase / alcohol dehydrogenase: adhE; alcohol dehydrogenase: fucO (N0H69_03175).
* D-Fructose 1-phosphate <=> Glycerone phosphate. D-Fructose 1-phosphate <=> Glycerone phosphate + D-Glyceraldehyde (R02568, EC 4.1.2.13). Catalysed by fructose-bisphosphate aldolase, class II: fbaA.
* D-Glucose 1-phosphate <=> alpha-D-Glucose. D-Glucose 1-phosphate + H2O <=> alpha-D-Glucose + Orthophosphate (R00947, EC 3.1.3.10). Catalysed by glucose-1-phosphatase: agp (N0H69_10000); glucose-1-phosphatase: yihX (N0H69_21800).
* alpha-D-Glucose <=> beta-D-Glucose (R01602, EC 5.1.3.3). Catalysed by aldose 1-epimerase: galM (N0H69_18130).
* beta-D-Glucose <=> beta-D-Glucose 6-phosphate. ATP + beta-D-Glucose <=> ADP + beta-D-Glucose 6-phosphate (R01600, EC 2.7.1.2). Catalysed by glucokinase: glk (N0H69_09570).
* alpha-D-Glucose <=> alpha-D-Glucose 6-phosphate. ATP + alpha-D-Glucose <=> ADP + alpha-D-Glucose 6-phosphate (R01786, EC 2.7.1.2). Catalysed by glucokinase: glk.
* D-Glucose 1-phosphate <=> alpha-D-Glucose 6-phosphate (R00959, EC 5.4.2.2). Catalysed by phosphoglucomutase: pgm (N0H69_18405).
* Butanal <=> Butanoyl-CoA. Butanal + CoA + NAD+ <=> Butanoyl-CoA + NADH + H+ (R01172, EC 1.2.1.10). Catalysed by acetaldehyde dehydrogenase / alcohol dehydrogenase: adhE.
* Butanoyl-CoA <=> Crotonoyl-CoA. Butanoyl-CoA + NAD+ <=> Crotonoyl-CoA + NADH + H+ (R01171, EC 1.3.1.44). Catalysed by enoyl-[acyl-carrier protein] reductase / trans-2-enoyl-CoA reductase (NAD+): fabV (N0H69_22140).
* myo-Inositol <=> 2,4,6/3,5-Pentahydroxycyclohexanone. myo-Inositol + NAD+ <=> 2,4,6/3,5-Pentahydroxycyclohexanone + NADH + H+ (R01183, EC 1.1.1.18). Catalysed by myo-inositol 2-dehydrogenase / D-chiro-inositol 1-dehydrogenase: N0H69_00730.
* 2,4,6/3,5-Pentahydroxycyclohexanone <=> 3D-3,5/4-Trihydroxycyclohexane-1,2-dione. 2,4,6/3,5-Pentahydroxycyclohexanone <=> 3D-3,5/4-Trihydroxycyclohexane-1,2-dione + H2O (R02782, EC 4.2.1.44). Catalysed by inosose dehydratase: iolE (N0H69_00740).
* 3D-3,5/4-Trihydroxycyclohexane-1,2-dione <=> 5-Deoxy-D-glucuronate. 3D-3,5/4-Trihydroxycyclohexane-1,2-dione + H2O <=> 5-Deoxy-D-glucuronate (R08603, EC 3.7.1.22). Catalysed by 3D-(3,5/4)-trihydroxycyclohexane-1,2-dione acylhydrolase (decyclizing): iolD (N0H69_00725).
* 5-Deoxy-D-glucuronate <=> 2-Deoxy-5-keto-D-gluconic acid (R08503, EC 5.3.1.30). Catalysed by 5-deoxy-glucuronate isomerase: iolB (N0H69_00710).
* 2-Deoxy-5-keto-D-gluconic acid <=> 2-Deoxy-5-keto-D-gluconic acid 6-phosphate. 2-Deoxy-5-keto-D-gluconic acid + ATP <=> 2-Deoxy-5-keto-D-gluconic acid 6-phosphate + ADP (R05661, EC 2.7.1.92). Catalysed by 5-dehydro-2-deoxygluconokinase: iolC (N0H69_00720).
* Benzoyl phosphate <=> Benzoate. Benzoyl phosphate + H2O <=> Benzoate + Orthophosphate (R01421, EC 3.6.1.7). Catalysed by acylphosphatase: yccX (N0H69_11470).
* D-Glucuronate <=> D-Fructuronate (R01482, EC 5.3.1.12). Catalysed by glucuronate isomerase: uxaC.
* Pyridoxamine <=> Pyridoxal. Pyridoxamine + H2O + Oxygen <=> Pyridoxal + Ammonia + Hydrogen peroxide (R01710, EC 1.4.3.5). Catalysed by pyridoxamine 5'-phosphate oxidase: pdxH (N0H69_13605).
* Pyridoxine <=> Pyridoxal. Pyridoxine + Oxygen <=> Pyridoxal + Hydrogen peroxide (R01711, EC 1.4.3.5). Catalysed by pyridoxamine 5'-phosphate oxidase: pdxH.
* L-Homoserine <=> O-Phospho-L-homoserine. ATP + L-Homoserine <=> ADP + O-Phospho-L-homoserine (R01771, EC 2.7.1.39). Catalysed by homoserine kinase: thrB (N0H69_03290).
* O-Phospho-L-homoserine <=> L-Threonine. O-Phospho-L-homoserine + H2O <=> L-Threonine + Orthophosphate (R01466, EC 4.2.3.1). Catalysed by threonine synthase: thrC (N0H69_03295).
* L-Threonine <=> Glycine. L-Threonine <=> Glycine + Acetaldehyde (R00751, EC 4.1.2.48). Catalysed by threonine aldolase: ltaE (N0H69_11055).
* L-Homoserine <=> L-Aspartate 4-semialdehyde. L-Homoserine + NAD+ <=> L-Aspartate 4-semialdehyde + NADH + H+ (R01773, EC 1.1.1.3). Catalysed by bifunctional aspartokinase / homoserine dehydrogenase 1: thrA; bifunctional aspartokinase / homoserine dehydrogenase 2: N0H69_21365.
* L-Homoserine <=> L-Aspartate 4-semialdehyde. L-Homoserine + NADP+ <=> L-Aspartate 4-semialdehyde + NADPH + H+ (R01775, EC 1.1.1.3). Catalysed by bifunctional aspartokinase / homoserine dehydrogenase 1: thrA; bifunctional aspartokinase / homoserine dehydrogenase 2: N0H69_21365.
* L-Homoserine <=> O-Succinyl-L-homoserine. Succinyl-CoA + L-Homoserine <=> CoA + O-Succinyl-L-homoserine (R01777, EC 2.3.1.46). Catalysed by homoserine O-succinyltransferase/O-acetyltransferase: metA (N0H69_04800).
* Pectin <=> Pectate. Pectin + n H2O <=> n Methanol + Pectate (R02362, EC 3.1.1.11). Catalysed by pectinesterase: N0H69_02980.
* Pectate <=> 4-(4-Deoxy-alpha-D-gluc-4-enuronosyl)-D-galacturonate. Pectate <=> 4-(4-Deoxy-alpha-D-gluc-4-enuronosyl)-D-galacturonate + Pectate (R02361, EC 4.2.2.2, 4.2.2.9). Catalysed by pectate lyase: N0H69_00550; pectate disaccharide-lyase: N0H69_13100.
* 4-(4-Deoxy-alpha-D-gluc-4-enuronosyl)-D-galacturonate <=> 5-Dehydro-4-deoxy-D-glucuronate. 4-(4-Deoxy-alpha-D-gluc-4-enuronosyl)-D-galacturonate <=> 2 5-Dehydro-4-deoxy-D-glucuronate (R04382, EC 4.2.2.6). Catalysed by oligogalacturonide lyase: ogl (N0H69_13050).
* L-Rhamnose <=> L-Rhamnulose (R02437, EC 5.3.1.14). Catalysed by L-rhamnose isomerase: N0H69_03185.
* L-Rhamnulose <=> L-Rhamnulose 1-phosphate. ATP + L-Rhamnulose <=> ADP + L-Rhamnulose 1-phosphate (R03014, EC 2.7.1.5). Catalysed by rhamnulokinase: rhaB (N0H69_03190).
* L-Rhamnulose 1-phosphate <=> (S)-Lactaldehyde + Glycerone phosphate. L-Rhamnulose 1-phosphate <=> Glycerone phosphate + (S)-Lactaldehyde (R02263, EC 4.1.2.19). Catalysed by rhamnulose-1-phosphate aldolase: rhaD (N0H69_03180).
* D-Mannonate <=> D-Fructuronate. D-Mannonate + NAD+ <=> D-Fructuronate + NADH + H+ (R02454, EC 1.1.1.57). Catalysed by fructuronate reductase: N0H69_10745, N0H69_19175.
* Trimethylamine N-oxide <=> Trimethylamine. Trimethylamine + 2 Ferricytochrome c + H2O <=> Trimethylamine N-oxide + 2 Ferrocytochrome c + 2 H+ (R02560, EC 1.7.2.3). Catalysed by trimethylamine-N-oxide reductase (cytochrome c): torA (N0H69_10770).
* N-Succinyl-LL-2,6-diaminoheptanedioate <=> LL-2,6-Diaminoheptanedioate. N-Succinyl-LL-2,6-diaminoheptanedioate + H2O <=> Succinate + LL-2,6-Diaminoheptanedioate (R02734, EC 3.5.1.18). Catalysed by succinyl-diaminopimelate desuccinylase: dapE (N0H69_09200).
* LL-2,6-Diaminoheptanedioate <=> meso-2,6-Diaminoheptanedioate (R02735, EC 5.1.1.7). Catalysed by diaminopimelate epimerase: dapF (N0H69_20955).
* meso-2,6-Diaminoheptanedioate <=> L-Lysine. meso-2,6-Diaminoheptanedioate <=> L-Lysine + CO2 (R00451, EC 4.1.1.20). Catalysed by diaminopimelate decarboxylase: lysA (N0H69_07625).
* Oxamate + Carbamoyl phosphate <=> Oxalureate. Carbamoyl phosphate + Oxamate <=> Orthophosphate + Oxalureate (R02937, EC 2.1.3.5). Catalysed by oxamate carbamoyltransferase: N0H69_20270.
* L-Fucose <=> L-Fuculose (R03163, EC 5.3.1.25, 5.3.1.3). Catalysed by L-fucose/D-arabinose isomerase: fucI (N0H69_04525).
* L-Fuculose <=> L-Fuculose 1-phosphate. ATP + L-Fuculose <=> ADP + L-Fuculose 1-phosphate (R03241, EC 2.7.1.51). Catalysed by L-fuculokinase: fucK (N0H69_04520).
* L-Fuculose 1-phosphate <=> (S)-Lactaldehyde + Glycerone phosphate. L-Fuculose 1-phosphate <=> Glycerone phosphate + (S)-Lactaldehyde (R02262, EC 4.1.2.17). Catalysed by L-fuculose-phosphate aldolase: N0H69_04535.
* D-Fructose <=> D-Fructose 1-phosphate. Protein N(pi)-phospho-L-histidine + D-Fructose <=> Protein histidine + D-Fructose 1-phosphate (R03232, EC 2.7.1.202). Catalysed by fructose PTS system EIIBC or EIIC component: fruA (N0H69_10795).
* 2-Carboxy-2,5-dihydro-5-oxofuran-2-acetate <=> 3-Carboxy-cis,cis-muconate (R03307, EC 5.5.1.2). Catalysed by 3-carboxy-cis,cis-muconate cycloisomerase: N0H69_11665.
* 2-Carboxy-2,5-dihydro-5-oxofuran-2-acetate <=> 2-Oxo-2,3-dihydrofuran-5-acetate. 2-Carboxy-2,5-dihydro-5-oxofuran-2-acetate <=> 2-Oxo-2,3-dihydrofuran-5-acetate + CO2 (R03470, EC 4.1.1.44). Catalysed by 4-carboxymuconolactone decarboxylase: N0H69_01775, N0H69_05575.
* 7-Methyl-3-oxo-6-octenoyl-CoA <=> 5-Methylhex-4-enoyl-CoA + Acetyl-CoA. 7-Methyl-3-oxo-6-octenoyl-CoA + CoA <=> 5-Methylhex-4-enoyl-CoA + Acetyl-CoA (R08091, EC 2.3.1.16). Catalysed by acetyl-CoA acyltransferase: fadI, fadA.
* (2E)-5-Methylhexa-2,4-dienoyl-CoA <=> 3-Hydroxy-5-methylhex-4-enoyl-CoA. (2E)-5-Methylhexa-2,4-dienoyl-CoA + H2O <=> 3-Hydroxy-5-methylhex-4-enoyl-CoA (R08093, EC 4.2.1.17). Catalysed by 3-hydroxyacyl-CoA dehydrogenase / enoyl-CoA hydratase / 3-hydroxybutyryl-CoA epimerase: fadJ; 3-hydroxyacyl-CoA dehydrogenase / enoyl-CoA hydratase / 3-hydroxybutyryl-CoA epimerase / enoyl-CoA isomerase: fadB.
* 3-Hydroxy-5-methylhex-4-enoyl-CoA <=> 5-Methyl-3-oxo-4-hexenoyl-CoA. 3-Hydroxy-5-methylhex-4-enoyl-CoA + NAD+ <=> 5-Methyl-3-oxo-4-hexenoyl-CoA + NADH + H+ (R08094, EC 1.1.1.35). Catalysed by 3-hydroxyacyl-CoA dehydrogenase / enoyl-CoA hydratase / 3-hydroxybutyryl-CoA epimerase: fadJ; 3-hydroxyacyl-CoA dehydrogenase / enoyl-CoA hydratase / 3-hydroxybutyryl-CoA epimerase / enoyl-CoA isomerase: fadB.
* 5-Methyl-3-oxo-4-hexenoyl-CoA <=> 3-Methylcrotonyl-CoA. 5-Methyl-3-oxo-4-hexenoyl-CoA + CoA <=> 3-Methylcrotonyl-CoA + Acetyl-CoA (R08095, EC 2.3.1.16). Catalysed by acetyl-CoA acyltransferase: fadI, fadA.
* O-Phospho-L-serine <=> 3-Phosphonooxypyruvate. O-Phospho-L-serine + 2-Oxoglutarate <=> 3-Phosphonooxypyruvate + L-Glutamate (R04173, EC 2.6.1.52). Catalysed by phosphoserine aminotransferase: serC (N0H69_11205).
* 2,3,4,5-Tetrahydrodipicolinate <=> (2S,4S)-4-Hydroxy-2,3,4,5-tetrahydrodipicolinate. 2,3,4,5-Tetrahydrodipicolinate + NAD+ + H2O <=> (2S,4S)-4-Hydroxy-2,3,4,5-tetrahydrodipicolinate + NADH + H+ (R04198, EC 1.17.1.8). Catalysed by 4-hydroxy-tetrahydrodipicolinate reductase: dapB (N0H69_03380).
* 2,3,4,5-Tetrahydrodipicolinate <=> (2S,4S)-4-Hydroxy-2,3,4,5-tetrahydrodipicolinate. 2,3,4,5-Tetrahydrodipicolinate + NADP+ + H2O <=> (2S,4S)-4-Hydroxy-2,3,4,5-tetrahydrodipicolinate + NADPH + H+ (R04199, EC 1.17.1.8). Catalysed by 4-hydroxy-tetrahydrodipicolinate reductase: dapB.
* Protoanemonin <=> cis-Acetylacrylate. Protoanemonin + H2O <=> cis-Acetylacrylate (R05510, EC 3.1.1.45). Catalysed by carboxymethylenebutenolidase: N0H69_20660.
* 2,3,4,5-Tetrahydrodipicolinate <=> N-Succinyl-2-L-amino-6-oxoheptanedioate. Succinyl-CoA + 2,3,4,5-Tetrahydrodipicolinate + H2O <=> CoA + N-Succinyl-2-L-amino-6-oxoheptanedioate (R04365, EC 2.3.1.117). Catalysed by 2,3,4,5-tetrahydropyridine-2,6-dicarboxylate N-succinyltransferase: dapD (N0H69_07835).
* N-Succinyl-LL-2,6-diaminoheptanedioate <=> N-Succinyl-2-L-amino-6-oxoheptanedioate. N-Succinyl-LL-2,6-diaminoheptanedioate + 2-Oxoglutarate <=> N-Succinyl-2-L-amino-6-oxoheptanedioate + L-Glutamate (R04475, EC 2.6.1.17). Catalysed by acetylornithine/N-succinyldiaminopimelate aminotransferase: N0H69_01085.
* cis-4-Carboxymethylenebut-2-en-4-olide <=> 2-Maleylacetate. cis-4-Carboxymethylenebut-2-en-4-olide + H2O <=> 2-Maleylacetate (R03893, EC 3.1.1.45). Catalysed by carboxymethylenebutenolidase: N0H69_20660.
* Chloroacetaldehyde <=> Chloroacetic acid. Chloroacetaldehyde + NAD+ + H2O <=> Chloroacetic acid + NADH + H+ (R05286, EC 1.2.1.3). Catalysed by aldehyde dehydrogenase (NAD+): N0H69_12780.
* trans-3-Chloro-2-propene-1-ol <=> trans-3-Chloroallyl aldehyde. trans-3-Chloro-2-propene-1-ol + NAD+ <=> trans-3-Chloroallyl aldehyde + NADH + H+ (R05233, EC 1.1.1.1). Catalysed by S-(hydroxymethyl)glutathione dehydrogenase / alcohol dehydrogenase: N0H69_17615; acetaldehyde dehydrogenase / alcohol dehydrogenase: adhE; alcohol dehydrogenase: fucO.
* trans-3-Chloroallyl aldehyde <=> trans-3-Chloroacrylic acid. trans-3-Chloroallyl aldehyde + H2O <=> trans-3-Chloroacrylic acid + 2 H+ (R05237, EC 1.2.1.3). Catalysed by aldehyde dehydrogenase (NAD+): N0H69_12780.
* cis-3-Chloro-2-propene-1-ol <=> cis-3-Chloroallyl aldehyde. cis-3-Chloro-2-propene-1-ol + NAD+ <=> cis-3-Chloroallyl aldehyde + NADH + H+ (R05234, EC 1.1.1.1). Catalysed by S-(hydroxymethyl)glutathione dehydrogenase / alcohol dehydrogenase: N0H69_17615; acetaldehyde dehydrogenase / alcohol dehydrogenase: adhE; alcohol dehydrogenase: fucO.
* cis-3-Chloroallyl aldehyde <=> cis-3-Chloroacrylic acid. cis-3-Chloroallyl aldehyde + H2O <=> cis-3-Chloroacrylic acid + 2 H+ (R05238, EC 1.2.1.3). Catalysed by aldehyde dehydrogenase (NAD+): N0H69_12780.
* Benzoylacetyl-CoA <=> Benzoyl-CoA. Benzoylacetyl-CoA + CoA <=> Benzoyl-CoA + Acetyl-CoA (R05506, EC 2.3.1.16). Catalysed by acetyl-CoA acyltransferase: fadI, fadA.
* cis-2-Chloro-4-carboxymethylenebut-2-en-1,4-olide <=> 2-Chloromaleylacetate. cis-2-Chloro-4-carboxymethylenebut-2-en-1,4-olide + H2O <=> 2-Chloromaleylacetate (R05511, EC 3.1.1.45). Catalysed by carboxymethylenebutenolidase: N0H69_20660.
* trans-4-Carboxymethylenebut-2-en-4-olide <=> 2-Maleylacetate. trans-4-Carboxymethylenebut-2-en-4-olide + H2O <=> 2-Maleylacetate (R06838, EC 3.1.1.45). Catalysed by carboxymethylenebutenolidase: N0H69_20660.
* D-Mannonate <=> 2-Dehydro-3-deoxy-D-gluconate. D-Mannonate <=> 2-Dehydro-3-deoxy-D-gluconate + H2O (R05606, EC 4.2.1.8). Catalysed by mannonate dehydratase: uxuA (N0H69_10750); mannonate dehydratase: N0H69_14335, rspA (N0H69_19190).
* N-Cyclohexylformamide <=> Cyclohexyl isocyanide. N-Cyclohexylformamide <=> Cyclohexyl isocyanide + H2O (R05771, EC 4.2.1.103). Catalysed by cyclohexyl-isocyanide hydratase: N0H69_12835.
* 2,5-Dichloro-carboxymethylenebut-2-en-4-olide <=> 2,5-Dichloro-4-oxohex-2-enedioate. 2,5-Dichloro-carboxymethylenebut-2-en-4-olide + H2O <=> 2,5-Dichloro-4-oxohex-2-enedioate (R06835, EC 3.1.1.45). Catalysed by carboxymethylenebutenolidase: N0H69_20660.
* 1-Hydroxymethylnaphthalene <=> 1-Naphthaldehyde. 1-Hydroxymethylnaphthalene + NAD+ <=> 1-Naphthaldehyde + NADH + H+ (R06917, EC 1.1.1.1). Catalysed by S-(hydroxymethyl)glutathione dehydrogenase / alcohol dehydrogenase: N0H69_17615; acetaldehyde dehydrogenase / alcohol dehydrogenase: adhE; alcohol dehydrogenase: fucO.
* (2-Naphthyl)methanol <=> 2-Naphthaldehyde. (2-Naphthyl)methanol + NAD+ <=> 2-Naphthaldehyde + NADH + H+ (R06927, EC 1.1.1.1). Catalysed by S-(hydroxymethyl)glutathione dehydrogenase / alcohol dehydrogenase: N0H69_17615; acetaldehyde dehydrogenase / alcohol dehydrogenase: adhE; alcohol dehydrogenase: fucO.
* 3-Hydroxy-5-oxohexanoate <=> 3-Hydroxy-5-oxohexanoyl-CoA. 3-Hydroxy-5-oxohexanoate + Acetyl-CoA <=> 3-Hydroxy-5-oxohexanoyl-CoA + Acetate (R07832, EC 2.8.3.8). Catalysed by acetate CoA-transferase: N0H69_15540.
* Trinitrotoluene <=> 4-Hydroxylamino-2,6-dinitrotoluene. Trinitrotoluene + 2 NADPH + 2 H+ <=> 4-Hydroxylamino-2,6-dinitrotoluene + 2 NADP+ + H2O (R08014, EC 1.-.-.-). Catalysed by N-ethylmaleimide reductase: N0H69_13545.
* 2,4-Diamino-6-nitrotoluene <=> 2,4-Diamino-6-hydroxylaminotoluene (R08034, EC 1.12.99.6). Catalysed by hydrogenase large subunit: hybC (N0H69_06650); hydrogenase small subunit: hybO (N0H69_06635).
* Trinitrotoluene <=> 4-Hydroxylamino-2,6-dinitrotoluene. Trinitrotoluene + 2 NADH + 2 H+ <=> 4-Hydroxylamino-2,6-dinitrotoluene + 2 NAD+ + H2O (R08017, EC 1.-.-.-). Catalysed by N-ethylmaleimide reductase: N0H69_13545.
* Trinitrotoluene <=> 2-Hydroxylamino-4,6-dinitrotoluene. Trinitrotoluene + 2 NADH + 2 H+ <=> 2-Hydroxylamino-4,6-dinitrotoluene + 2 NAD+ + H2O (R08042, EC 1.-.-.-). Catalysed by N-ethylmaleimide reductase: N0H69_13545.
* 5-Fluoromuconolactone <=> 2-Maleylacetate. 5-Fluoromuconolactone + H2O <=> 2-Maleylacetate + Hydrofluoric acid (R08120, EC 3.1.1.45). Catalysed by carboxymethylenebutenolidase: N0H69_20660.
* 4-Fluoromuconolactone <=> 2-Maleylacetate. 4-Fluoromuconolactone + H2O <=> 2-Maleylacetate + Hydrofluoric acid (R08121, EC 3.1.1.45). Catalysed by carboxymethylenebutenolidase: N0H69_20660.
* L-Fucose <=> L-Fucono-1,5-lactone. L-Fucose + NAD+ <=> L-Fucono-1,5-lactone + NADH + H+ (R08926, EC 1.1.1.122). Catalysed by D-threo-aldose 1-dehydrogenase: N0H69_21660.
* 2,3,5-Trichlorodienelactone <=> 2,3,5-Trichloromaleylacetate. 2,3,5-Trichlorodienelactone + H2O <=> 2,3,5-Trichloromaleylacetate (R09136, EC 3.1.1.45). Catalysed by carboxymethylenebutenolidase: N0H69_20660.
* 3-Chloro-2-methyldienelactone <=> 3-Chloro-2-methylmaleylacetate. 3-Chloro-2-methyldienelactone + H2O <=> 3-Chloro-2-methylmaleylacetate (R09220, EC 3.1.1.45). Catalysed by carboxymethylenebutenolidase: N0H69_20660.
* 2-Chloro-5-methyl-cis-dienelactone <=> 2-Chloro-5-methylmaleylacetate. 2-Chloro-5-methyl-cis-dienelactone + H2O <=> 2-Chloro-5-methylmaleylacetate (R09222, EC 3.1.1.45). Catalysed by carboxymethylenebutenolidase: N0H69_20660.
* 1D-chiro-Inositol <=> 1-Keto-D-chiro-inositol. 1D-chiro-Inositol + NAD+ <=> 1-Keto-D-chiro-inositol + NADH + H+ (R09951, EC 1.1.1.369). Catalysed by myo-inositol 2-dehydrogenase / D-chiro-inositol 1-dehydrogenase: N0H69_00730.
* 1-Keto-D-chiro-inositol <=> 2,4,6/3,5-Pentahydroxycyclohexanone (R09952, EC 5.3.99.11). Catalysed by 2-keto-myo-inositol isomerase: N0H69_00695.
* Oxamate <=> Ammonia + Oxalate. Oxamate + H2O <=> Oxalate + Ammonia (R11617, EC 3.5.1.126). Catalysed by oxamate amidohydrolase: N0H69_20260.
* 3,24-Dioxocholest-4-en-26-oyl-CoA <=> 3-Oxochol-4-en-24-oyl-CoA. 3,24-Dioxocholest-4-en-26-oyl-CoA + CoA <=> 3-Oxochol-4-en-24-oyl-CoA + Propanoyl-CoA (R13467, EC 2.3.1.16). Catalysed by acetyl-CoA acyltransferase: fadI, fadA.
* 3,22-Dioxochol-4-en-24-oyl-CoA <=> 3-Oxopregnene-20-carboxyl-CoA. 3,22-Dioxochol-4-en-24-oyl-CoA + CoA <=> 3-Oxopregnene-20-carboxyl-CoA + Acetyl-CoA (R13471, EC 2.3.1.16). Catalysed by acetyl-CoA acyltransferase: fadI, fadA.
* 3-[(3aS,4S,5R,7aS)-5-Hydroxy-7a-methyl-1-oxooctahydro-1H-inden-4-yl]-3-oxopropanoyl-CoA <=> (3aS,4S,5R,7aS)-5-Hydroxy-7a-methyl-1-oxooctahydro-1H-indene-4-carboxyl-CoA + Acetyl-CoA. 3-[(3aS,4S,5R,7aS)-5-Hydroxy-7a-methyl-1-oxooctahydro-1H-inden-4-yl]-3-oxopropanoyl-CoA + CoA <=> (3aS,4S,5R,7aS)-5-Hydroxy-7a-methyl-1-oxooctahydro-1H-indene-4-carboxyl-CoA + Acetyl-CoA (R13479, EC 2.3.1.16). Catalysed by acetyl-CoA acyltransferase: fadI, fadA.
* 9-Carboxy-6-methyl-3,7-dioxononanoyl-CoA <=> 7-Carboxy-4-methyl-5-oxoheptanoyl-CoA. 9-Carboxy-6-methyl-3,7-dioxononanoyl-CoA + CoA <=> 7-Carboxy-4-methyl-5-oxoheptanoyl-CoA + Acetyl-CoA (R13483, EC 2.3.1.16). Catalysed by acetyl-CoA acyltransferase: fadI, fadA.

## Other genes on the map
* kduI (N0H69_13110): 5-dehydro-4-deoxy-D-glucuronate isomerase [K01815; EC 5.3.1.17]
* fucU (N0H69_04515): L-fucose mutarotase [K02431; EC 5.1.3.29]
* N0H69_10775: NapC/NirT family cytochrome c [K03532]
* fdx (N0H69_08770): ISC system 2Fe-2S type ferredoxin [K04755]
* N0H69_13115: cupin domain-containing protein [K26933; EC 4.2.99.25]

## Modules complete in this genome
* Pentose phosphate pathway (Pentose phosphate cycle) (M00004)
* Pentose phosphate pathway, oxidative phase, glucose-6P => ribulose-5P (M00006)
* Pentose phosphate pathway, non-oxidative phase, fructose-6P => ribose-5P (M00007)
* Entner-Doudoroff pathway, glucose-6P => glyceraldehyde-3P + pyruvate (M00008)
* Assimilatory sulfate reduction, sulfate => H2S (M00176)
* Dissimilatory nitrate reduction, nitrate => ammonia (M00530)
* Galacturonate degradation, bacteria, galacturonate => pyruvate + glyceraldehyde-3P (M00631)
* Phosphate acetyltransferase-acetate kinase pathway, acetyl-CoA => acetate (M00579)
* CAM (Crassulacean acid metabolism), dark (M00168)

## Related pathways
* Glycolysis / Gluconeogenesis; Citrate cycle (TCA cycle); Pentose phosphate pathway; Fructose and mannose metabolism; Ascorbate and aldarate metabolism; Purine metabolism; Glycine, serine and threonine metabolism; Lysine biosynthesis; Lysine degradation; Tyrosine metabolism; Phenylalanine metabolism; Chlorocyclohexane and chlorobenzene degradation; Benzoate degradation; Fluorobenzoate degradation; Phosphonate and phosphinate metabolism; Inositol phosphate metabolism; Pyruvate metabolism; Toluene degradation; Chloroalkane and chloroalkene degradation; Naphthalene degradation; Aminobenzoate degradation; Glyoxylate and dicarboxylate metabolism; Nitrotoluene degradation; Styrene degradation; Methane metabolism; Carbon fixation by Calvin cycle; Other carbon fixation pathways; Vitamin B6 metabolism; Nicotinate and nicotinamide metabolism; Pinene, camphor and geraniol degradation; Nitrogen metabolism; Sulfur metabolism; Caprolactam degradation
